Pathway: Oxidative phosphorylation - Chlamydia psittaci NJ1
KEGG pathway cpsn00190
Organism: Chlamydia psittaci NJ1 (Prokaryotes > Bacteria > Chlamydiota > Chlamydia)
Genes are placed on KEGG's reference pathway by orthology. The organism may not use every step.
Class: Metabolism > Energy metabolism

Reactions
Succinate + Quinone => Fumarate + Hydroquinone. Quinone + Succinate <=> Hydroquinone + Fumarate (R02164, EC 1.3.5.1). Catalysed by succinate dehydrogenase flavoprotein subunit: sdhA (B712_1039); succinate dehydrogenase iron-sulfur subunit: B712_1038; succinate dehydrogenase cytochrome b subunit: B712_1040.

Other genes on the map
B712_0718: bacterial Cytochrome Ubiquinol Oxidase family protein [K00425; EC 7.1.1.7]
cydB (B712_0717): cytochrome d ubiquinol oxidase, subunit II [K00426; EC 7.1.1.7]
B712_0732: ATP synthase alpha/beta chain, C terminal domain protein [K02117; EC 7.1.2.2, 7.2.2.1]
atpB (B712_0731): V-type ATP synthase beta chain [K02118]
B712_0730: V-type ATPase, D subunit [K02120]
atpE (B712_0734): V-type ATP synthase subunit E [K02121]
B712_0729: V-type ATP synthase subunit I [K02123]
B712_0728: ATP synthase subunit C family protein [K02124]
B712_0906: inorganic pyrophosphatase family protein [K01507; EC 3.6.1.1]
